Pantothenate and CoA biosynthesis in Lactobacillus johnsonii NCC 533
Subsystem of Lactobacillus johnsonii NCC 533 (Tjmoutinho/Lactobacillus), a genome-scale metabolic model of Lactobacillus johnsonii NCC 533. It holds 9 reactions and 4 genes.
The model file names no subsystems; reactions are grouped by the subsystem or pathway that their identifiers have in BiGG, VMH, KEGG or MetaCyc, so a group may be only a fragment of its pathway.

1. ATP:pantothenate 4'-phosphotransferase, EC 2.7.1.33
   ATP + PAN <=> ADP + H+ + 4-phosphopantothenate  (cytosol)
   Genes: 257314_._6_._peg_._1657 or 257314_._6_._peg_._1657

2. (R)-4'-Phosphopantothenate:L-cysteine ligase, EC 6.3.2.5
   CTP + L-Cysteine + 4-phosphopantothenate => PPi + CMP + 2 H+ + (R)-4'-Phosphopantothenoyl-L-cysteine  (cytosol)
   Genes: 257314_._6_._peg_._759

3. ATP:pantothenate 4'-phosphotransferase, EC 2.7.1.33
   ATP + N-Pantothenoylcysteine <=> ADP + H+ + (R)-4'-Phosphopantothenoyl-L-cysteine  (cytosol)
   Genes: 257314_._6_._peg_._1657

4. N-[(R)-4'-Phosphopantothenoyl]-L-cysteine carboxy-lyase, EC 4.1.1.36
   H+ + (R)-4'-Phosphopantothenoyl-L-cysteine => CO2 + Phosphopantetheine  (cytosol)
   Genes: 257314_._6_._peg_._759 and 257314_._6_._peg_._759

5. ATP:pantetheine-4'-phosphate adenylyltransferase, EC 2.7.7.3
   ATP + Phosphopantetheine <=> PPi + Dephospho-CoA  (cytosol)
   Genes: 257314_._6_._peg_._858

6. ATP:dephospho-CoA 3'-phosphotransferase, EC 2.7.1.24
   ATP + Dephospho-CoA => ADP + CoA + H+  (cytosol)
   Genes: 257314_._6_._peg_._1475

7. ATP:pantothenate 4'-phosphotransferase, EC 2.7.1.33, 2.7.1.34
   ATP + Pantetheine <=> ADP + H+ + Phosphopantetheine  (cytosol)
   Genes: 257314_._6_._peg_._1657

8. (R)-4'-Phosphopantothenate:L-cysteine ligase, EC 6.3.2.5, 6.3.2.51
   ATP + L-Cysteine + 4-phosphopantothenate => PPi + AMP + 2 H+ + (R)-4'-Phosphopantothenoyl-L-cysteine  (cytosol)
   Genes: 257314_._6_._peg_._759

9. CoA:apo-[acyl-carrier-protein] pantetheinephosphotransferase, EC 2.7.8.-, 2.7.8.7
   CoA + apo-ACP => Adenosine 3-5-bisphosphate + ACP  (cytosol)

Genes: 257314_._6_._peg_._759, 257314_._6_._peg_._1475, 257314_._6_._peg_._858, 257314_._6_._peg_._1657